Methane metabolism in Streptococcus agalactiae CNCTC 10/84
Subsystem of 1427374.3 (emmamglass/PATHGENN), a genome-scale metabolic model of Streptococcus agalactiae CNCTC 10/84. It holds 7 reactions and 7 genes.
The model file names no subsystems; reactions are grouped by the subsystem or pathway that their identifiers have in BiGG, VMH, KEGG or MetaCyc, so a group may be only a fragment of its pathway.
Gene identifiers with a prefix, such as mhi:Mhar_0798, appear to be sequence matches in KEGG and can belong to other species.

1. rxn07849, EC 1.2.99.5
   Formylmethanofuran + H2O <-> Formate + Methanofuran  (cytosol)
   Genes: mhi:Mhar_0798

2. (2S)-Lactyl-2-Diphospho-5'-Guanosine:7,8-Didemethyl-8-Hydroxy-5-Deazariboflavin Lactylphosphotransferase, EC 2.7.8.28
   7,8-didemethyl-8-hydroxy-5-deazariboflavin + lactyl-(2)-diphospho-(5')-guanosine -> 10-[(2S,3S,4R)-5-{[(1S)-1-carboxylatoethyl phosphonato]oxy}-2,3,4-trihydroxypentyl]-8-hydroxy- 2,4-dioxo-2H,3H,4H,10H-pyrimido[4,5-b]quinolin-3-ide + H+ + GMP  (cytosol)
   Genes: msj:MSSAC_0660

3. 5,10-methylenetetrahydromethanopterin:glycine hydroxymethyltransferase, EC 2.1.2.-, 2.1.2.1
   H4MPT + L-Serine <-> 5,10-Methylenetetrahydromethanopterin + H2O + Glycine  (cytosol)
   Genes: sagn:W903_1159

4. Fructose-Bisphosphate Aldolase, Putative, EC 4.1.2.13
   Glycerone-phosphate + Glyceraldehyde3-phosphate <-> D-fructose-1,6-bisphosphate  (cytosol)
   Genes: sag:SAG0127

5. Fructose-1,6-Bisphosphatase, Putative / D-Fructose-1,6-Bisphosphate 1-Phosphohydrolase, Putative / Fbpase, Putative, EC 3.1.3.11
   H2O + D-fructose-1,6-bisphosphate <-> Phosphate + D-fructose-6-phosphate  (cytosol)
   Genes: sagn:W903_0693

6. Phosphofructokinase, EC 2.7.1.11
   ATP + D-fructose-6-phosphate <-> ADP + H+ + D-fructose-1,6-bisphosphate  (cytosol)
   Genes: sag:SAG0940

7. D-Arabino-Hex-3-Ulose-6-Phosphate Isomerase, EC 5.3.1.27
   D-arabino-6-Phospho-hex-3-ulose <-> D-fructose-6-phosphate  (cytosol)
   Genes: mst:Msp_0247

Genes: mhi:Mhar_0798, sagn:W903_0693, msj:MSSAC_0660, sagn:W903_1159, sag:SAG0127, sag:SAG0940, mst:Msp_0247